Pentose phosphate pathway in Companilactobacillus mindensis
Subsystem of Lactobacillus mindensis DSM 14500 (Tjmoutinho/Lactobacillus), a genome-scale metabolic model of Companilactobacillus mindensis. It holds 11 reactions and 13 genes.
The model file names no subsystems; reactions are grouped by the subsystem or pathway that their identifiers have in BiGG, VMH, KEGG or MetaCyc, so a group may be only a fragment of its pathway.

1. ATP:D-ribose 5-phosphotransferase (rxn00772_c), EC 2.7.1.15
   ATP + D-Ribose <-> ADP + H+ + ribose-5-phosphate  (cytosol)
   Genes: 1423770_._3_._peg_._1365 or 1423770_._3_._peg_._425

2. ATP:D-ribose-5-phosphate diphosphotransferase (rxn00770_c), EC 2.7.6.1
   ATP + ribose-5-phosphate <-> AMP + H+ + PRPP  (cytosol)
   Genes: 1423770_._3_._peg_._1109 or 1423770_._3_._peg_._269

3. ATP:2-dehydro-3-deoxy-D-gluconate 6-phosphotransferase (rxn01123_c), EC 2.7.1.178, 2.7.1.45
   ATP + 2-keto-3-deoxygluconate <-> ADP + H+ + 2-Keto-3-deoxy-6-phosphogluconate  (cytosol)
   Genes: 1423770_._3_._peg_._1032

4. 2-deoxy-D-ribose-5-phosphate acetaldehyde-lyase (D-glyceraldehyde-3-phosphate-forming) (rxn00784_c), EC 4.1.2.4
   deoxyribose-5-phosphate <-> Acetaldehyde + Glyceraldehyde3-phosphate  (cytosol)
   Genes: 1423770_._3_._peg_._428

5. Deoxyribokinase (rxn01987_c), EC 2.7.1.15
   ADP + H+ + deoxyribose-5-phosphate <-> ATP + Thyminose  (cytosol)
   Genes: 1423770_._3_._peg_._1365 or 1423770_._3_._peg_._425

6. ATP:D-Gluconate 6-phosphotransferase (rxn01275_c), EC 2.7.1.12
   ATP + GLCN <-> ADP + H+ + 6-Phospho-D-gluconate  (cytosol)
   Genes: 1423770_._3_._peg_._115 or 1423770_._3_._peg_._115

7. 6-Phospho-D-gluconate:NADP+ 2-oxidoreductase (decarboxylating) (rxn01115_c), EC 1.1.1.351, 1.1.1.44
   NADP + 6-Phospho-D-gluconate -> NADPH + CO2 + D-Ribulose5-phosphate  (cytosol)
   Genes: 1423770_._3_._peg_._67 or 1423770_._3_._peg_._896

8. D-Ribulose-5-phosphate 3-epimerase (rxn01116_c), EC 5.1.3.1
   D-Ribulose5-phosphate <-> D-Xylulose5-phosphate  (cytosol)
   Genes: 1423770_._3_._peg_._844

9. D-Xylulose 5-phosphate D-glyceraldehyde-3-phosphate-lyase (adding phosphate; acetyl-phosphate-forming) (rxn01187_c), EC 4.1.2.22, 4.1.2.9
   Phosphate + D-Xylulose5-phosphate -> H2O + Glyceraldehyde3-phosphate + Acetylphosphate  (cytosol)
   Genes: 1423770_._3_._peg_._1746

10. beta-D-Glucose-6-phosphate:NADP+ 1-oxoreductase (rxn01975_c), EC 1.1.1.49
   NADP + beta-D-Glucose 6-phosphate <-> NADPH + H+ + 6-phospho-D-glucono-1-5-lactone  (cytosol)
   Genes: 1423770_._3_._peg_._536

11. 6-Phospho-D-glucono-1,5-lactone lactonohydrolase (rxn01476_c), EC 3.1.1.31
   H2O + 6-phospho-D-glucono-1-5-lactone -> H+ + 6-Phospho-D-gluconate  (cytosol)
   Genes: 1423770_._3_._peg_._1164